KBase model GCF_000967305.2: Porphyrin and chlorophyll metabolism
Organism: Alcaligenes faecalis
23 reactions and 16 genes.
The model file names no subsystems; reactions are grouped by the subsystem or pathway that their identifiers have in BiGG, VMH, KEGG or MetaCyc, so a group may be only a fragment of its pathway.

1. Uroporphyrinogen I carboxy-lyase (rxn03384_c0), EC 4.1.1.37
   4 H+ + UroporphyrinogenI ⇌ 4 CO2 + CoproporphyrinogenI  (cytosol)
   Genes: hemE [UZ73_RS08855]
   KEGG R04972

2. 5-aminolevulinate hydro-lyase (adding 5-aminolevulinate and cyclizing; porphobilinogen-forming) (rxn00029_c0), EC 4.2.1.24
   2 5-Aminolevulinate → 2 H2O + H+ + Porphobilinogen  (cytosol)
   Genes: hemB [UZ73_RS11285]
   KEGG R00036

3. porphobilinogen:(4-[2-carboxyethyl]-3-[carboxymethyl]pyrrol-2-yl)methyltransferase (hydrolysing) (rxn00060_c0), EC 2.5.1.61, 4.3.1.8
   H2O + 4 Porphobilinogen → 4 NH3 + Hydroxymethylbilane  (cytosol)
   Genes: hemC [UZ73_RS01255]
   KEGG R00084

4. Hydroxymethylbilane hydro-lyase(cyclizing) (rxn02264_c0), EC 4.2.1.75
   Hydroxymethylbilane ⇌ H2O + UroporphyrinogenIII  (cytosol)
   Genes: UZ73_RS01250
   KEGG R03165

5. Uroporphyrinogen-III carboxy-lyase (rxn02288_c0), EC 4.1.1.37
   4 H+ + UroporphyrinogenIII ⇌ 4 CO2 + CoproporphyrinogenIII  (cytosol)
   Genes: hemE [UZ73_RS08855]
   KEGG R03197

6. coproporphyrinogen-III:S-adenosyl-L-methionine oxidoreductase(decarboxylating) (rxn04704_c0), EC 1.3.98.3, 1.3.99.22
   2 S-Adenosyl-L-methionine + CoproporphyrinogenIII ⇌ 2 CO2 + 2 L-Methionine + ProtoporphyrinogenIX + 2 5'-Deoxyadenosine  (cytosol)
   Genes: hemN [UZ73_RS01385]
   KEGG R06895

7. Coproporphyrinogen:oxygen oxidoreductase(decarboxylating) (rxn02303_c0), EC 1.3.3.3
   O2 + 2 H+ + CoproporphyrinogenIII ⇌ 2 H2O + 2 CO2 + ProtoporphyrinogenIX  (cytosol)
   Genes: hemF [UZ73_RS02935]
   KEGG R03220

8. Protoporphyrinogen-IX:oxygen oxidoreductase (rxn02304_c0), EC 1.3.3.4
   3 O2 + 2 ProtoporphyrinogenIX → 6 H2O + 2 Protoporphyrin  (cytosol)
   KEGG R03222

9. protoheme ferro-lyase (protoporphyrin-forming) (rxn00224_c0), EC 4.99.1.1
   Protoporphyrin + Fe2+ ⇌ Heme + 2 H+  (cytosol)
   Genes: hemH [UZ73_RS03970]
   KEGG R00310

10. protoheme IX farnesyltransferase (rxn08707_c0), EC 2.5.1.-
   H2O + Heme + Farnesyldiphosphate ⇌ PPi + H+ + hemeO  (cytosol)
   Genes: cyoE [UZ73_RS11700]
   KEGG R07411

11. (S)-4-Amino-5-oxopentanoate 4,5-aminomutase (rxn01629_c0), EC 5.4.3.8
   5-Aminolevulinate ⇌ L-Glutamate1-semialdehyde  (cytosol)
   Genes: hemL [UZ73_RS13675]
   KEGG R02272

12. L-glutamate-semialdehyde: NADP+ oxidoreductase(L-glutamyl-tRNA(Glu)-forming) (rxn06591_c0), EC 1.2.1.70
   NADPH + H+ + L-Glutamyl-tRNA-Glu ⇌ NADP + L-Glutamate1-semialdehyde + tRNA-Glu  (cytosol)
   Genes: hemA [UZ73_RS12785]
   KEGG R04109

13. L-Glutamate:tRNA(Glu) ligase (AMP-forming) (rxn06937_c0), EC 6.1.1.17, 6.1.1.24
   ATP + L-Glutamate + tRNA-Glu → PPi + AMP + H+ + L-Glutamyl-tRNA-Glu  (cytosol)
   Genes: gltX [UZ73_RS13865]
   KEGG R05578

14. hydrogenobyrinic-acid-a,c-diamide:cobalt cobalt-ligase (ADP-forming) (rxn10476_c0), EC 6.6.1.2
   H2O + ATP + Co2+ + Hydrogenobyrinate diamide ⇌ ADP + Phosphate + 2 H+ + Cob(II)yrinate diamide  (cytosol)
   Genes: UZ73_RS00930 or UZ73_RS00935
   KEGG R05227

15. S-Adenosyl-L-methionine:uroporphyrin-III C-methyltransferase (rxn02056_c0), EC 4.99.1.4
   2 H+ + Siroheme ⇌ Sirohydrochlorin + Fe2+  (cytosol)
   Genes: UZ73_RS01565 and cysG [UZ73_RS11070]
   KEGG R02864

16. Fe(II):oxygen oxidoreductase (rxn00056_c0), EC 1.16.3.1
   O2 + 4 H+ + 4 Fe2+ ⇌ 2 H2O + 4 fe3  (cytosol)
   Genes: UZ73_RS18645
   KEGG R00078

17. S-Adenosyl-L-methionine:uroporphyrin-III C-methyltransferase (rxn02774_c0), EC 1.3.1.76
   NAD + Precorrin 2 → NADH + 2 H+ + Sirohydrochlorin  (cytosol)
   KEGG R03947

18. ATP:cobinamide Cobeta-adenosyltransferase (rxn05029_c0), EC 2.5.1.17
   ATP + H+ + Cobinamide → Triphosphate + Adenosyl cobinamide  (cytosol)
   KEGG R07268

19. Adenosyl cobinamide kinase (rxn03536_c0), EC 2.7.1.156
   ATP + Adenosyl cobinamide → ADP + H+ + Adenosyl cobinamide phosphate  (cytosol)
   KEGG R05221

20. Adenosyl cobinamide phosphate guanyltransferase (rxn03537_c0), EC 2.7.7.62
   GTP + Adenosyl cobinamide phosphate → PPi + H+ + Adenosylcobinamide-GDP  (cytosol)
   KEGG R05222

21. Adenosylcobalamin 5'-phosphate synthase (rxn03538_c0), EC 2.7.8.26
   alpha-Ribazole + Adenosylcobinamide-GDP → H+ + GMP + Calomide  (cytosol)
   KEGG R05223

22. Nicotinate-nucleotide:dimethylbenzimidazole phospho-D-ribosyltransferase (rxn02897_c0), EC 2.4.2.21
   Nicotinate ribonucleotide + Dimethylbenzimidazole → H+ + Niacin + alpha-Ribazole 5'-phosphate  (cytosol)
   KEGG R04148

23. alpha-ribazole 5-phosphate phosphatase (rxn03150_c0), EC 3.1.3.73
   H2O + alpha-Ribazole 5'-phosphate → Phosphate + alpha-Ribazole  (cytosol)
   KEGG R04594